Alcanivorax-pacificus (paromita98/RECONSTRUCTION-OF-GENOME-SCALE-METABOLIC-MODEL): methylaspartate cycle
Organism: Isoalcanivorax pacificus
28 reactions and 13 genes.

1. L-Glutamate:NAD+ oxidoreductase (deaminating), EC 1.4.1.3
   H2O + NAD + L-Glutamate ⇌ H+ + NH3 + NADH + 2-Oxoglutarate  (cytosol)
   Genes: NZ_CP004387_1_4135373_4134042

2. (S)-malate:NAD+ oxidoreductase, EC 1.1.1.37
   NAD + L-Malate ⇌ H+ + NADH + Oxaloacetate  (cytosol)
   Genes: NZ_CP004387_1_1940457_1939480

3. acetyl-CoA:oxaloacetate C-acetyltransferase (thioester-hydrolysing), EC 2.3.3.3, 2.3.3.16, 2.3.3.1, 4.1.3.7
   H2O + Acetyl-CoA + Oxaloacetate → H+ + CoA + Citrate  (cytosol)
   Genes: NZ_CP004387_1_2125615_2124545

4. citrate hydroxymutase, EC 4.2.1.3, 4.2.1.4
   Citrate ⇌ Isocitrate  (cytosol)
   Genes: NZ_CP004387_1_2207663_2210242

5. Isocitrate:NADP+ oxidoreductase (decarboxylating), EC 1.1.1.42
   NADP + Isocitrate → CO2 + 2-Oxoglutarate + NADPH  (cytosol)
   Genes: NZ_CP004387_1_1989871_1991124

6. Isocitrate:NADP+ oxidoreductase (decarboxylating), EC 1.1.1.42
   NADP + Isocitrate ⇌ H+ + NADPH + Oxalosuccinate  (cytosol)
   Genes: NZ_CP004387_1_1989871_1991124

7. oxalosuccinate carboxy-lyase (2-oxoglutarate-forming), EC 1.1.1.42
   H+ + Oxalosuccinate → CO2 + 2-Oxoglutarate  (cytosol)
   Genes: NZ_CP004387_1_1989871_1991124

8. Isocitrate:NADP+ oxidoreductase, EC 1.1.1.42
   NADP + D-threo-Isocitric acid ⇌ H+ + NADPH + Oxalosuccinate  (cytosol)
   Genes: NZ_CP004387_1_1989871_1991124

9. Isocitrate:NADP+ oxidoreductase, EC 1.1.1.42
   NADP + D-erythro-Isocitric acid ⇌ H+ + NADPH + Oxalosuccinate  (cytosol)
   Genes: NZ_CP004387_1_1989871_1991124

10. isocitrate hydro-lyase (cis-aconitate-forming), EC 4.2.1.3, 4.2.1.4
   Isocitrate ⇌ H2O + cis-Aconitate  (cytosol)
   Genes: NZ_CP004387_1_2207663_2210242

11. citrate hydro-lyase (cis-aconitate-forming), EC 4.2.1.3, 4.2.1.4
   Citrate ⇌ H2O + cis-Aconitate  (cytosol)
   Genes: NZ_CP004387_1_2207663_2210242

12. isocitrate hydro-lyase (cis-aconitate-forming), EC 4.2.1.3, 4.2.1.4
   D-threo-Isocitric acid ⇌ H2O + cis-Aconitate  (cytosol)
   Genes: NZ_CP004387_1_2207663_2210242

13. isocitrate hydro-lyase (cis-aconitate-forming), EC 4.2.1.3, 4.2.1.4
   D-erythro-Isocitric acid ⇌ H2O + cis-Aconitate  (cytosol)
   Genes: NZ_CP004387_1_2207663_2210242

14. citrate hydroxymutase, EC 4.2.1.3, 4.2.1.4
   Citrate ⇌ D-threo-Isocitric acid  (cytosol)
   Genes: NZ_CP004387_1_2207663_2210242

15. Isocitrate:NADP+ oxidoreductase (decarboxylating), EC 1.1.1.42
   NADP + D-threo-Isocitric acid → CO2 + 2-Oxoglutarate + NADPH  (cytosol)
   Genes: NZ_CP004387_1_1989871_1991124

16. citrate hydroxymutase, EC 4.2.1.3, 4.2.1.4
   Citrate ⇌ D-erythro-Isocitric acid  (cytosol)
   Genes: NZ_CP004387_1_2207663_2210242

17. Isocitrate:NADP+ oxidoreductase (decarboxylating), EC 1.1.1.42
   NADP + D-erythro-Isocitric acid → CO2 + 2-Oxoglutarate + NADPH  (cytosol)
   Genes: NZ_CP004387_1_1989871_1991124

18. (S)-malate hydro-lyase (fumarate-forming), EC 4.2.1.2
   L-Malate ⇌ H2O + Fumarate  (cytosol)
   Genes: NZ_CP004387_1_4141861_4140509

19. fumarate reductase, EC 1.3.5.1
   Fumarate + Menaquinol 8 → Succinate + Menaquinone 8  (cytosol)
   Genes: NZ_CP004387_1_1780771_1782543 or NZ_CP004387_1_1782562_1783269

20. Succinate:CoA ligase (ADP-forming), EC 6.2.1.5
   ATP + CoA + Succinate ⇌ Phosphate + ADP + Succinyl-CoA  (cytosol)
   Genes: NZ_CP004387_1_1789479_1790621 and NZ_CP004387_1_1790645_1791502

21. fumarate reductase complex (i.e. FRD, involved in anaerobic respiration, repressed in aerobic respiration), EC 1.3.5.1
   Succinate + Ubiquinone-8 → Fumarate + Ubiquinol-8  (cytosol)
   Genes: NZ_CP004387_1_1780771_1782543 or NZ_CP004387_1_1782562_1783269

22. fumarate reductase, EC 1.3.5.1
   Fumarate + 2-Demethylmenaquinol 8 → Succinate + 2-Demethylmenaquinone 8  (cytosol)
   Genes: NZ_CP004387_1_1780771_1782543 or NZ_CP004387_1_1782562_1783269

23. Succinic dehydrogenase, EC 1.3.5.1
   Succinate + Ubiquinone-6 → Fumarate + Ubiquinol-6  (cytosol)
   Genes: NZ_CP004387_1_1780771_1782543 or NZ_CP004387_1_1782562_1783269

24. succinate dehydrogenase (menaquinol 7:0 proton), EC 1.3.5.1
   Fumarate [cytosol] + mql7 [extracellular space] ⇌ Succinate [cytosol] + Menaquinone 7 [extracellular space]
   Genes: NZ_CP004387_1_1780771_1782543 or NZ_CP004387_1_1782562_1783269

25. succinate dehydrogenase (methylmenaquinol 7: 0proton), EC 1.3.5.1
   Fumarate [cytosol] + methymenaquinol 7 [extracellular space] → Succinate [cytosol] + methylmenaquinone 7 [extracellular space]
   Genes: NZ_CP004387_1_1780771_1782543 or NZ_CP004387_1_1782562_1783269

26. Propanoyl-CoA:carbon-dioxide ligase (ADP-forming), EC 6.4.1.3
   ATP + H2CO3 + Propionyl-CoA → Phosphate + H+ + ADP + D-methylmalonyl-CoA  (cytosol)
   Genes: NZ_CP004387_1_1924425_1922467 and (NZ_CP004387_1_1926837_1925233 or NZ_CP004387_1_2286497_2287969)

27. Itaconate:CoA ligase (ADP-forming), EC 6.2.1.5
   H+ + ATP + CoA + Itaconate ⇌ Phosphate + ADP + Itaconyl-CoA  (cytosol)
   Genes: NZ_CP004387_1_1789479_1790621 and NZ_CP004387_1_1790645_1791502

28. butanoyl-CoA:carbon-dioxide ligase (ADP-forming), EC 6.4.1.3
   4 H+ + ATP + H2CO3 + Butyryl-CoA → Phosphate + ADP + Ethylmalonyl-CoA  (cytosol)
   Genes: NZ_CP004387_1_1924425_1922467 and (NZ_CP004387_1_1926837_1925233 or NZ_CP004387_1_2286497_2287969)